Cardiolipin Biosynthesis CL(a-13:0/i-17:0/i-15:0/i-24:0) (SMP0047047, PW047953)

Organism: Homo sapiens
Category: Disease

Summary:
Cardiolipin (CL) is an important component of the inner mitochondrial membrane where it constitutes about 20% of the total lipid composition. It is essential for the optimal function of numerous enzymes that are involved in mitochondrial energy metabolism. (Wikipedia) Cardiolipin biosynthesis occurs mainly in the mitochondria, but there also exists an alternative synthesis route for CDP-diacylglycerol that takes place in the endoplasmic reticulum. This second route may supplement this pathway. All membrane-localized enzymes are coloured dark green in the image. First, dihydroxyacetone phosphate (or glycerone phosphate) from glycolysis is used by the cytosolic enzyme glycerol-3-phosphate dehydrogenase [NAD(+)] to synthesize sn-glycerol 3-phosphate. Second, the mitochondrial outer membrane enzyme glycerol-3-phosphate acyltransferase esterifies an acyl-group to the sn-1 position of sn-glycerol 3-phosphate to form 1-acyl-sn-glycerol 3-phosphate (lysophosphatidic acid or LPA). Third, the enzyme 1-acyl-sn-glycerol-3-phosphate acyltransferase converts LPA into phosphatidic acid (PA or 1,2-diacyl-sn-glycerol 3-phosphate) by esterifying an acyl-group to the sn-2 position of the glycerol backbone. PA is then transferred to the inner mitochondrial membrane to continue cardiolipin synthesis. Fourth, magnesium-dependent phosphatidate cytidylyltransferase catalyzes the conversion of PA into CDP-diacylglycerol. Fifth, CDP-diacylglycerol--glycerol-3-phosphate 3-phosphatidyltransferase synthesizes phosphatidylglycerophosphate (PGP). Sixth, phosphatidylglycerophosphatase and protein-tyrosine phosphatase dephosphorylates PGP to form phosphatidylglycerol (PG). Last, cardiolipin synthase catalyzes the synthesis of cardiolipin by transferring a phosphatidyl group from a second CDP-diacylglycerol to PG. It requires a divalent metal cation cofactor. Newly synthesized cardiolipins undergo remodeling, a process carried out by the enzyme tafazzin. A mutated tafazzin gene disrupts this post-synthetic remodeling and causes Barth syndrome (BTHS), an X-linked human disease (PMID: 16973164). BTHS patients seem to lack acyl specificity and consequently, many potential cardiolipin species can exist (PMID: 16226238).

Reactions:
1. NADH + Dihydroxyacetone phosphate + Hydrogen Ion => NAD + Glycerol 3-phosphate; catalyst: Glycerol-3-phosphate dehydrogenase [NAD(+)], cytoplasmic (GPD1)
2. Anteisotridecanoyl-CoA + Glycerol 3-phosphate => Coenzyme A + LPA(a-13:0/0:0); catalyst: Glycerol-3-phosphate acyltransferase 1, mitochondrial (GPAM)
3. Isoheptadecanoyl-CoA + LPA(a-13:0/0:0) => Coenzyme A + PA(a-13:0/i-17:0); catalyst: 1-acyl-sn-glycerol-3-phosphate acyltransferase epsilon (AGPAT5)
4. Cytidine triphosphate + PA(a-13:0/i-17:0) => CDP-DG(a-13:0/i-17:0) + Pyrophosphate; catalyst: Phosphatidate cytidylyltransferase 2 (CDS2); EC 2.7.7.41
5. CDP-DG(a-13:0/i-17:0) + Glycerol 3-phosphate => Cytidine monophosphate + PGP(a-13:0/i-17:0); catalyst: CDP-diacylglycerol--glycerol-3-phosphate 3-phosphatidyltransferase, mitochondrial (PGS1); EC 2.7.8.5
6. Water + PGP(a-13:0/i-17:0) => Phosphate + PG(a-13:0/i-17:0); catalyst: Phosphatidylglycerophosphatase and protein-tyrosine phosphatase 1 (PTPMT1)
7. CDP-DG(i-15:0/i-24:0) + PG(a-13:0/i-17:0) => Cytidine monophosphate + CL(a-13:0/i-17:0/i-15:0/i-24:0); catalyst: Cardiolipin synthase (CRLS1)

Linked pathways:
Glycolysis via Dihydroxyacetone phosphate

Proteins:
Phosphatidate cytidylyltransferase 2 (CDS2, O95674); Cardiolipin synthase (CRLS1, Q9UJA2); CDP-diacylglycerol--glycerol-3-phosphate 3-phosphatidyltransferase, mitochondrial (PGS1, Q32NB8); Glycerol-3-phosphate acyltransferase 1, mitochondrial (GPAM, Q9HCL2); Glycerol-3-phosphate dehydrogenase [NAD(+)], cytoplasmic (GPD1, P21695); Phosphatidylglycerophosphatase and protein-tyrosine phosphatase 1 (PTPMT1, Q8WUK0); 1-acyl-sn-glycerol-3-phosphate acyltransferase epsilon (AGPAT5, Q9NUQ2)

Metabolites:
Anteisotridecanoyl-CoA; CDP-DG(a-13:0/i-17:0); CDP-DG(i-15:0/i-24:0); CL(a-13:0/i-17:0/i-15:0/i-24:0); Coenzyme A; Cytidine monophosphate; Cytidine triphosphate; Dihydroxyacetone phosphate; Glycerol 3-phosphate; Hydrogen Ion; Isoheptadecanoyl-CoA; LPA(a-13:0/0:0); NAD; NADH; PA(a-13:0/i-17:0); PG(a-13:0/i-17:0); PGP(a-13:0/i-17:0); Phosphate; Pyrophosphate; Water

References:
PMID 16678169, PMID 21173190, PMID 22409430, PMID 18238778, PMID 16460752, PMID 24549054, PMID 7772607, PMID 14702039, PMID 17974005